H. lacustris strain nies (asaldivar93/haematococcus_lacustris): G_Starch and sucrose metabolism
Organism: an organism or community that the file does not name
6 reactions and 3 genes.

1. alpha,alpha-trehalase (glc-A), EC 3.2.1.20, 3.2.1.28
   H2O + Trehalose -> 2 alpha-D-glucose  (cytoplasm)
   MetaNetX MNXR95162

2. alpha,alpha-trehalase (glc-B), EC 3.2.1.28
   H2O + Trehalose -> 2 beta-D-glucose  (cytoplasm)
   MetaNetX MNXR142620

3. UDPglucose:D-glucose-6-phosphate 1-alpha-D-glucosyltransferase, EC 2.4.1.15
   alpha-D-glucose 6 phosphate + UDP-glucose -> H+ + alpha,alpha'-Trehalose 6-phosphate + UDP  (cytoplasm)
   MetaNetX MNXR143433

4. UDP-glucose 6-dehydrogenase
   H2O + 2 NAD+ + UDP-glucose -> 3 H+ + 2 NADH + UDP-D-glucuronate  (cytoplasm)
   Genes: GFH31521.1

5. UDP-glucuronate decarboxylase
   H+ + UDP-D-glucuronate -> CO2 + UDP-D-xylose  (cytoplasm)
   Genes: GFH21337.1

6. UDP-glucuronate 4-epimerase, EC 5.1.3.6
   UDP-D-glucuronate <-> UDP-D-galacturonate  (cytoplasm)
   Genes: GFH20391.1
   Rhea 11404; MetaNetX MNXR105084

Genes: GFH21337.1, GFH31521.1, GFH20391.1